AGORA2 Salmonella enterica subsp enterica serovar Agona str 59 F 08: Pyrimidine catabolism
Organism: Salmonella enterica subsp enterica serovar Agona str 59 F 08
16 reactions and 21 genes.

reaction | equation | compartment | EC | gene rule | PMID
2DOHMC5DPT: ATP:2-deoxy-5-hydroxymethylcytidine-5-diphosphate phosphotransferase | 2-Deoxy-5-hydroxymethylcytidine-5-diphosphate + ATP ⇌ 2-Deoxy-5-hydroxymethylcytidine-5-triphosphate + ADP | cytosol | - | WP_000963846.1 | -
CSND: Cytosine Deaminase | cytosine + Water + proton → Ammonium + uracil | cytosol | 3.5.4.1 | SA59_RS15465 or WP_001180680.1 | -
PYNP2r: Pyrimidine-Nucleoside Phosphorylase (Uracil) | hydrogenphosphate + Uridine ⇌ alpha-D-Ribose 1-phosphate + uracil | cytosol | 2.4.2.2, 2.4.2.3 | WP_001182428.1 or SA59_RS24190 or WP_000045169.1 | -
DCTPAH: dCTP aminohydrolase (dUMP-forming) | dCTP + 2 Water → dUMP + Ammonium + Diphosphate | cytosol | - | WP_000553527.1 or SA59_RS21085 | -
NTD1: 5-Nucleotidase (dUMP) | dUMP + Water → Deoxyuridine + hydrogenphosphate | cytosol | 3.1.3.5, 3.1.3.89 | (SA59_RS26510 or SA59_RS23505 or SA59_RS08935) or SA59_RS10255 | -
DHPM1: Dihydropyrimidinase (5, 6-Dihydrouracil) | 5,6-dihydrouracil + Water → N-carbamoyl-beta-alaninate + proton | cytosol | 3.5.2.2 | SA59_RS12095 | -
DHPM2: Dihydropyrimidinase (Dihydrothymine) | 5,6-dihydrothymine + Water → 3-Ureidoisobutyrate + proton | cytosol | 3.5.2.2 | SA59_RS12095 | -
DUTPDP: DUTP Diphosphatase | dUTP + Water → dUMP + proton + Diphosphate | cytosol | 3.6.1.-, 3.6.1.23, 3.6.1.9 | (WP_000976078.1 or SA59_RS13700) or (WP_001281933.1 or SA59_RS14870 or WP_001747665.1) | -
MCSNAH1r: 5-Methylcytosine aminohydrolase | 5-Methylcytosine + Water + proton → Ammonium + Thymine | cytosol | 3.5.4.1 | SA59_RS15465 or WP_001180680.1 | -
TMDPP: Thymidine Phosphorylase | hydrogenphosphate + Thymidine ⇌ 2-Deoxy-D-ribose 1-phosphate + Thymine | cytosol | 2.4.2.2, 2.4.2.4 | WP_000477840.1 or SA59_RS26825 | -
NTD2: 5-Nucleotidase (UMP) | Water + UMP → hydrogenphosphate + Uridine | cytosol | 3.1.3.5 | SA59_RS26510 or SA59_RS08935 or SA59_RS23505 | -
NTD3: 5-Nucleotidase (dCMP) | dCMP + Water → Deoxycytidine + hydrogenphosphate | cytosol | 3.1.3.5, 3.1.3.89 | SA59_RS26510 or SA59_RS08935 or SA59_RS23505 | -
DCYTD: Deoxycytidine Deaminase | Deoxycytidine + Water + proton → Deoxyuridine + Ammonium | cytosol | 3.5.4.5 | (WP_000553527.1 or SA59_RS21085) or SA59_RS09170 | -
NTD4: 5-Nucleotidase (CMP) | CMP + Water → Cytidine + hydrogenphosphate | cytosol | 3.1.3.5, 3.1.3.91 | SA59_RS26510 or SA59_RS08935 or SA59_RS23505 | -
CYTD: Cytidine Deaminase | Cytidine + Water + proton → Ammonium + Uridine | cytosol | 3.5.4.5 | (SA59_RS21085 or WP_000553527.1) or SA59_RS09170 | -
NTD5: 5-Nucleotidase (dTMP) | dTMP + Water → hydrogenphosphate + Thymidine | cytosol | 3.1.3.35, 3.1.3.5, 3.1.3.89 | SA59_RS23505 or SA59_RS08935 or SA59_RS26510 | -